One subsystem of reduced_model_S23 (LewisLabUCSD/iCHO3K), a genome-scale metabolic model of an organism or community that the file does not name: 191 reactions and 34 genes (part 2 of 2).

107. Lathosterol oxidase
   o2 + proton + nicotinamide adenine dinucleotide phosphate - reduced + 5alpha-cholesta-7,24-dien-3beta-ol → 2 h2o + nicotinamide adenine dinucleotide phosphate + 7-dehydrodesmosterol  (endoplasmic reticulum)
   Genes: Sc5d

108. 7-dehydrocholesterol reductase, EC 1.3.1.21
   proton + nicotinamide adenine dinucleotide phosphate - reduced + 7-dehydrodesmosterol → nicotinamide adenine dinucleotide phosphate + desmosterol; 3beta-cholesta-5,24-dien-3-ol  (endoplasmic reticulum)
   Genes: Dhcr7

109. 24-dehydrocholesterol reductase [Precursor]
   flavin adenine dinucleotide reduced + desmosterol; 3beta-cholesta-5,24-dien-3-ol → flavin adenine dinucleotide oxidized + chsterol c  (endoplasmic reticulum)
   Genes: Dhcr24

110. 3-beta-hydroxysteroid-delta(8),delta(7)-isomerase, EC 5.3.3.5
   zymosterol c27h44o → 5alpha-cholesta-7,24-dien-3beta-ol  (endoplasmic reticulum)
   Genes: Ebp

111. C-4 methyl sterol oxidase
   o2 + nicotinamide adenine dinucleotide + 4 methylzymosterol intermediate 2 c28h44o → co2 + proton + nicotinamide adenine dinucleotide - reduced + 5alpha-Cholesta-8,24-dien-3-one  (endoplasmic reticulum)
   Genes: Msmo1 or Nsdhl or Faxdc2

112. C-3 sterol dehydrogenase (4-methylzymosterol), EC 5.3.3.1
   nicotinamide adenine dinucleotide + 4 methylzymosterol intermediate 1 c29h46o3 → co2 + proton + nicotinamide adenine dinucleotide - reduced + 4 methylzymosterol intermediate 2 c28h44o  (endoplasmic reticulum)
   Genes: Nsdhl or LOC100768776

113. Dimethylallyltranstransferase, EC 2.5.1.1
   dimethylallyl diphosphate + isopentenyl diphosphate → diphosphate + geranyl diphosphate  (cytosol)
   Genes: Ggps1

114. GAUGE-R02003
   isopentenyl diphosphate [cytosol] + geranyl diphosphate [cytosol] ⇌ diphosphate [mitochondrion] + farnesyl diphosphate [cytosol]
   Genes: Fdps or Ggps1

115. Farnesyl-Diphosphate:Farnesyl-Diphosphate Farnesyltransferase
   diphosphate + presqualene diphosphate ⇌ 2 farnesyl diphosphate  (cytosol)
   Genes: Fdft1

116. RE3372
   dimethylallyl diphosphate + farnesyl diphosphate ⇌ diphosphate + trans,trans,cis-geranyl-geranyl-pp  (cytosol)

117. farnesyltranstransferase, EC 2.5.1.29
   isopentenyl diphosphate + farnesyl diphosphate → diphosphate + trans,trans,cis-geranyl-geranyl-pp  (cytosol)
   Genes: Ggps1

118. Geranyltranstransferase, EC 2.5.1.10
   isopentenyl diphosphate + geranyl diphosphate → diphosphate + farnesyl diphosphate  (cytosol)
   Genes: Ggps1

119. Hydroxymethylglutaryl CoA reductase (ir), EC 1.1.1.34
   2 proton + 2 nicotinamide adenine dinucleotide phosphate - reduced + hydroxymethylglutaryl coa c27h39n7o20p3s → coenzyme a + 2 nicotinamide adenine dinucleotide phosphate + (r)-mevalonate; 3,5-dihydroxy-3-methylvaleric acid  (peroxisome)
   Genes: Hmgcr

120. mevalonate kinase (atp), EC 2.7.1.36
   atp c10h12n5o13p3 + (r)-mevalonate; 3,5-dihydroxy-3-methylvaleric acid → proton + adp c10h12n5o10p2 + r 5 phosphomevalonate c6h10o7p  (peroxisome)
   Genes: Mvk

121. phosphomevalonate kinase, EC 2.7.4.2
   atp c10h12n5o13p3 + r 5 phosphomevalonate c6h10o7p → r 5 diphosphomevalonate c6h10o10p2 + adp c10h12n5o10p2  (peroxisome)
   Genes: Pmvk

122. diphosphomevalonate decarboxylase, EC 4.1.1.33
   r 5 diphosphomevalonate c6h10o10p2 + atp c10h12n5o13p3 → co2 + isopentenyl diphosphate + adp c10h12n5o10p2 + phosphate  (peroxisome)
   Genes: Mvd

123. dimethylallyltranstransferase, EC 2.5.1.1
   dimethylallyl diphosphate + isopentenyl diphosphate → geranyl diphosphate + diphosphate  (peroxisome)
   Genes: Fdps

124. geranyltranstransferase, EC 2.5.1.10
   isopentenyl diphosphate + geranyl diphosphate → diphosphate + farnesyl diphosphate  (peroxisome)
   Genes: Fdps

125. isopentenyl-diphosphate D-isomerase, EC 5.3.3.2
   isopentenyl diphosphate ⇌ dimethylallyl diphosphate  (peroxisome)
   Genes: Idi1 or Idi2

126. Hydroxymethylglutaryl CoA synthase (ir)
   h2o + acetyl-coa + acetoacetyl-coa → proton + coenzyme a + hydroxymethylglutaryl coa c27h39n7o20p3s  (cytosol)
   Genes: Hmgcs1

127. (R)-Mevalonate:NADP+ Oxidoreductase (Coa Acylating)
   2 nicotinamide adenine dinucleotide phosphate + coenzyme a + (r)-mevalonate; 3,5-dihydroxy-3-methylvaleric acid ⇌ 2 proton + 2 nicotinamide adenine dinucleotide phosphate - reduced + hydroxymethylglutaryl coa c27h39n7o20p3s  (cytosol)
   Genes: Hmgcr

128. hydroxymethylglutaryl-CoA lyase, EC 4.1.3.4
   hydroxymethylglutaryl coa c27h39n7o20p3s → acetyl-coa + acetoacetate  (peroxisome)
   Genes: Hmgcl

129. acetyl-CoA C-acetyltransferase, mitochondrial, EC 2.3.1.9
   2 acetyl-coa → coenzyme a + acetoacetyl-coa  (peroxisome)
   Genes: Acat1

130. (S)-3-Hydroxy-3-methylglutaryl-CoA acetoacetyl-CoA-lyase (CoA-acetylating) Synthesis and degradation of ketone bodies / Valine, leucine and isoleucine degradation / Butanoate metabolism EC:2.3.3.10
   proton + coenzyme a + hydroxymethylglutaryl coa c27h39n7o20p3s ⇌ h2o + acetyl-coa + acetoacetyl-coa  (peroxisome)
   Genes: Hmgcs1

131. Presqualene-Diphosphate Diphosphate-Lyase (Reducing, Squalene-Forming)
   proton + nicotinamide adenine dinucleotide phosphate - reduced + presqualene diphosphate → diphosphate + nicotinamide adenine dinucleotide phosphate + squalene  (cytosol)
   Genes: Fdft1

132. Squalene, NADPH:Oxygen Oxidoreductase (2, 3-Epoxidizing)
   proton + o2 + nicotinamide adenine dinucleotide phosphate - reduced + squalene → h2o + nicotinamide adenine dinucleotide phosphate + squalene 2,3-epoxide  (cytosol)
   Genes: Sqle

133. (S)-2, 3-Epoxysqualene Mutase (Cyclizing, Lanosterol-Forming)
   squalene 2,3-epoxide → lanosterol  (cytosol)
   Genes: Lss

134. Sterol 14Alpha-Demethylase
   proton + o2 + nicotinamide adenine dinucleotide phosphate - reduced + lanosterol → h2o + nicotinamide adenine dinucleotide phosphate + 4,4-dimethyl-14alpha-hydroxymethyl-5alpha-cholesta-8,24-dien-3beta-ol  (cytosol)
   Genes: LOC100762189

135. Sterol 14Alpha-Demethylase
   proton + o2 + nicotinamide adenine dinucleotide phosphate - reduced + 4,4-dimethyl-14alpha-hydroxymethyl-5alpha-cholesta-8,24-dien-3beta-ol → 2 h2o + nicotinamide adenine dinucleotide phosphate + 4,4-dimethyl-14alpha-formyl-5alpha-cholesta-8,24-dien-3beta-ol  (cytosol)
   Genes: LOC100762189

136. Sterol 14Alpha-Demethylase
   o2 + nicotinamide adenine dinucleotide phosphate - reduced + 4,4-dimethyl-14alpha-formyl-5alpha-cholesta-8,24-dien-3beta-ol → h2o + formate + nicotinamide adenine dinucleotide phosphate + 4,4-dimethyl-5alpha-cholesta-8,14,24-trien-3beta-ol  (cytosol)
   Genes: LOC100762189

137. 4, 4-Dimethyl-5A-Cholesta-8, 24-Dien-3B-Ol:NADP+ D14-Oxidoreductase
   proton + nicotinamide adenine dinucleotide phosphate - reduced + 4,4-dimethyl-5alpha-cholesta-8,14,24-trien-3beta-ol → nicotinamide adenine dinucleotide phosphate + 14-demethyllanosterol  (cytosol)
   Genes: Lbr or Tm7sf2

138. Methylsterol Monooxygenase
   proton + o2 + nicotinamide adenine dinucleotide phosphate - reduced + 14-demethyllanosterol → h2o + nicotinamide adenine dinucleotide phosphate + 4'-hydroxymethyl-4'-methyl-5'-cholesta-8,24-dien-3'-ol  (cytosol)
   Genes: Msmo1 or Faxdc2

139. Methylsterol Monooxygenase
   proton + o2 + nicotinamide adenine dinucleotide phosphate - reduced + 4'-hydroxymethyl-4'-methyl-5'-cholesta-8,24-dien-3'-ol → 2 h2o + nicotinamide adenine dinucleotide phosphate + 4'-formyl-4'-methyl-5'-cholesta-8,24-dien-3'-ol  (cytosol)
   Genes: Msmo1 or Faxdc2

140. Methylsterol Monooxygenase
   proton + o2 + nicotinamide adenine dinucleotide phosphate - reduced + 4'-formyl-4'-methyl-5'-cholesta-8,24-dien-3'-ol → h2o + nicotinamide adenine dinucleotide phosphate + 4alpha-methylzymosterol-4-carboxylate  (cytosol)
   Genes: Msmo1 or Faxdc2

141. 3Beta-Hydroxysteroid-4Alpha-Carboxylate 3-Dehydrogenase (Decarboxylating)
   nicotinamide adenine dinucleotide phosphate + 4alpha-methylzymosterol-4-carboxylate → proton + co2 + nicotinamide adenine dinucleotide phosphate - reduced + 3-keto-4-methylzymosterol  (cytosol)
   Genes: Nsdhl

142. 3Beta-Hydroxysteroid 3-Dehydrogenase
   proton + nicotinamide adenine dinucleotide phosphate - reduced + 3-keto-4-methylzymosterol ⇌ nicotinamide adenine dinucleotide phosphate + 4alpha-methylzymosterol  (cytosol)
   Genes: Hsd17b7

143. Methylsterol Monooxygenase
   proton + o2 + nicotinamide adenine dinucleotide phosphate - reduced + 4alpha-methylzymosterol → h2o + nicotinamide adenine dinucleotide phosphate + 4'-hydroxymethyl-5'-cholesta-8,24-dien-3'-ol  (cytosol)
   Genes: Msmo1 or Faxdc2

144. Methylsterol Monooxygenase
   proton + o2 + nicotinamide adenine dinucleotide phosphate - reduced + 4'-hydroxymethyl-5'-cholesta-8,24-dien-3'-ol → 2 h2o + nicotinamide adenine dinucleotide phosphate + 4'-formyl-5'-cholesta-8,24-dien-3'-ol  (cytosol)
   Genes: Msmo1 or Faxdc2

145. Methylsterol Monooxygenase
   proton + o2 + nicotinamide adenine dinucleotide phosphate - reduced + 4'-formyl-5'-cholesta-8,24-dien-3'-ol → h2o + nicotinamide adenine dinucleotide phosphate + 4'-carboxy-5'-cholesta-8,24-dien-3'-ol  (cytosol)
   Genes: Msmo1 or Faxdc2

146. 3Beta-Hydroxysteroid-4Alpha-Carboxylate 3-Dehydrogenase (Decarboxylating)
   nicotinamide adenine dinucleotide phosphate + 4'-carboxy-5'-cholesta-8,24-dien-3'-ol → proton + co2 + nicotinamide adenine dinucleotide phosphate - reduced + 5alpha-Cholesta-8,24-dien-3-one  (cytosol)
   Genes: Nsdhl

147. 3Beta-Hydroxysteroid 3-Dehydrogenase
   proton + nicotinamide adenine dinucleotide phosphate - reduced + 5alpha-Cholesta-8,24-dien-3-one → nicotinamide adenine dinucleotide phosphate + zymosterol c27h44o  (cytosol)
   Genes: Hsd17b7

148. Cholestenol Delta-Isomerase
   zymosterol c27h44o → 5alpha-cholesta-7,24-dien-3beta-ol  (cytosol)
   Genes: Ebp

149. HMR 1516
   proton + o2 + nicotinamide adenine dinucleotide phosphate - reduced + 5alpha-cholesta-7,24-dien-3beta-ol → 2 h2o + nicotinamide adenine dinucleotide phosphate + 7-dehydrodesmosterol  (cytosol)
   Genes: Sc5d

150. GapFill-R07507
   proton + nicotinamide adenine dinucleotide phosphate - reduced + 7-dehydrodesmosterol ⇌ nicotinamide adenine dinucleotide phosphate + cholesta-5,7-dien-3beta-ol  (cytosol)
   Genes: Dhcr24

151. GapFill-R07215
   proton + o2 + nicotinamide adenine dinucleotide phosphate - reduced + 5alpha-cholest-7-en-3beta-ol ⇌ 2 h2o + nicotinamide adenine dinucleotide phosphate + cholesta-5,7-dien-3beta-ol  (cytosol)
   Genes: Sc5d

152. Cholesterol:NADP+ Delta7-Oxidoreductase
   proton + nicotinamide adenine dinucleotide phosphate - reduced + cholesta-5,7-dien-3beta-ol → nicotinamide adenine dinucleotide phosphate + chsterol c  (cytosol)
   Genes: Dhcr7

153. esterification of cholesterol to cholesterol ester within enterocytes
   chsterol c + rtotalcoa c → coenzyme a + cholesterol ester  (cytosol)
   Genes: Soat1 or Soat2

154. sterol O-acyltransferase (acyl-Coenzyme A: cholesterol acyltransferase) 1
   chsterol c + R group 1 Coenzyme A → coenzyme a + cholesterol ester  (cytosol)
   Genes: Soat1 or Soat2

155. sterol O-acyltransferase (acyl-Coenzyme A: cholesterol acyltransferase) 1
   chsterol c + r group 2 coenzyme a → coenzyme a + cholesterol ester  (cytosol)
   Genes: Soat1 or Soat2

156. RE2410, EC 1.3.1.21
   proton + nicotinamide adenine dinucleotide phosphate - reduced + 7-dehydrodesmosterol ⇌ nicotinamide adenine dinucleotide phosphate + desmosterol; 3beta-cholesta-5,24-dien-3-ol  (cytosol)

157. Cholesterol:NADP+ Delta24-Oxidoreductase
   proton + nicotinamide adenine dinucleotide phosphate - reduced + desmosterol; 3beta-cholesta-5,24-dien-3-ol → nicotinamide adenine dinucleotide phosphate + chsterol c  (cytosol)
   Genes: Dhcr24

158. 3Beta-Hydroxysteroid-4Alpha-Carboxylate 3-Dehydrogenase (Decarboxylating)
   nicotinamide adenine dinucleotide + 4alpha-methylzymosterol-4-carboxylate → proton + nicotinamide adenine dinucleotide - reduced + co2 + 3-keto-4-methylzymosterol  (cytosol)
   Genes: Nsdhl

159. Cytochrome P450 Lanosterol 14-Alpha-Demethylase (NADP)
   2 proton + 3 o2 + 3 nicotinamide adenine dinucleotide phosphate - reduced + lanosterol → 4 h2o + formate + 3 nicotinamide adenine dinucleotide phosphate + 4,4-dimethyl-5alpha-cholesta-8,14,24-trien-3beta-ol  (cytosol)
   Genes: LOC100762189

160. RE2407C
   proton + nicotinamide adenine dinucleotide phosphate - reduced + lanosterol ⇌ nicotinamide adenine dinucleotide phosphate + 24,25-dihydrolanosterol  (cytosol)

161. Sterol 14Alpha-Demethylase
   proton + o2 + nicotinamide adenine dinucleotide phosphate - reduced + 24,25-dihydrolanosterol → h2o + nicotinamide adenine dinucleotide phosphate + 4,4-dimethyl-14alpha-hydroxymethyl-5alpha-cholest-8-en-3beta-ol  (cytosol)
   Genes: LOC100762189

162. Sterol 14Alpha-Demethylase
   proton + o2 + nicotinamide adenine dinucleotide phosphate - reduced + 4,4-dimethyl-14alpha-hydroxymethyl-5alpha-cholest-8-en-3beta-ol → 2 h2o + nicotinamide adenine dinucleotide phosphate + 4,4-dimethyl-14alpha-formyl-5alpha-cholest-8-en-3beta-ol  (cytosol)
   Genes: LOC100762189

163. Sterol 14Alpha-Demethylase
   o2 + nicotinamide adenine dinucleotide phosphate - reduced + 4,4-dimethyl-14alpha-formyl-5alpha-cholest-8-en-3beta-ol → h2o + formate + nicotinamide adenine dinucleotide phosphate + 4,4-dimethyl-5alpha-cholesta-8,14-dien-3beta-ol  (cytosol)
   Genes: LOC100762189

164. Delta14-Sterol Reductase
   proton + nicotinamide adenine dinucleotide phosphate - reduced + 4,4-dimethyl-5alpha-cholesta-8,14-dien-3beta-ol → nicotinamide adenine dinucleotide phosphate + 4,4-dimethylcholesta-8(9)-en-3beta-ol  (cytosol)
   Genes: Lbr or Tm7sf2

165. Methylsterol Monooxygenase
   proton + o2 + nicotinamide adenine dinucleotide phosphate - reduced + 4,4-dimethylcholesta-8(9)-en-3beta-ol → h2o + nicotinamide adenine dinucleotide phosphate + 4'-hydroxymethyl-4'-methyl-5'-cholesta-8-en-3'-ol  (cytosol)
   Genes: Msmo1 or Faxdc2

166. Methylsterol Monooxygenase
   proton + o2 + nicotinamide adenine dinucleotide phosphate - reduced + 4'-hydroxymethyl-4'-methyl-5'-cholesta-8-en-3'-ol → 2 h2o + nicotinamide adenine dinucleotide phosphate + 4'-formyl-4'-methyl-5'-cholesta-8-en-3'-ol  (cytosol)
   Genes: Msmo1 or Faxdc2

167. Methylsterol Monooxygenase
   proton + o2 + nicotinamide adenine dinucleotide phosphate - reduced + 4'-formyl-4'-methyl-5'-cholesta-8-en-3'-ol → h2o + nicotinamide adenine dinucleotide phosphate + 4'-carboxy-4'-methyl-5'-cholesta-8-en-3'-ol  (cytosol)
   Genes: Msmo1 or Faxdc2

168. 3Beta-Hydroxysteroid-4Alpha-Carboxylate 3-Dehydrogenase (Decarboxylating)
   nicotinamide adenine dinucleotide phosphate + 4'-carboxy-4'-methyl-5'-cholesta-8-en-3'-ol → proton + co2 + nicotinamide adenine dinucleotide phosphate - reduced + 4'-methyl-5'-cholesta-8-en-3-one  (cytosol)
   Genes: Nsdhl

169. 3Beta-Hydroxysteroid 3-Dehydrogenase
   proton + nicotinamide adenine dinucleotide phosphate - reduced + 4'-methyl-5'-cholesta-8-en-3-one → nicotinamide adenine dinucleotide phosphate + 4'-methyl-cholesta-8-enol  (cytosol)
   Genes: Hsd17b7

170. Methylsterol Monooxygenase
   proton + o2 + nicotinamide adenine dinucleotide phosphate - reduced + 4'-methyl-cholesta-8-enol → h2o + nicotinamide adenine dinucleotide phosphate + 4alpha-hydroxymethyl-5alpha-cholesta-8-en-3beta-ol  (cytosol)
   Genes: Msmo1 or Faxdc2

171. Methylsterol Monooxygenase
   proton + o2 + nicotinamide adenine dinucleotide phosphate - reduced + 4alpha-hydroxymethyl-5alpha-cholesta-8-en-3beta-ol → 2 h2o + nicotinamide adenine dinucleotide phosphate + 4alpha-formyl-5alpha-cholesta-8-en-3beta-ol  (cytosol)
   Genes: Msmo1 or Faxdc2

172. Methylsterol Monooxygenase
   proton + o2 + nicotinamide adenine dinucleotide phosphate - reduced + 4alpha-formyl-5alpha-cholesta-8-en-3beta-ol → h2o + nicotinamide adenine dinucleotide phosphate + 4'-carboxy-5'-cholesta-8-en-3'-ol  (cytosol)
   Genes: Msmo1 or Faxdc2

173. 3Beta-Hydroxysteroid-4Alpha-Carboxylate 3-Dehydrogenase (Decarboxylating)
   nicotinamide adenine dinucleotide phosphate + 4'-carboxy-5'-cholesta-8-en-3'-ol → proton + co2 + nicotinamide adenine dinucleotide phosphate - reduced + 5alpha-cholest-8-en-3-one  (cytosol)
   Genes: Nsdhl

174. 3Beta-Hydroxysteroid 3-Dehydrogenase
   proton + nicotinamide adenine dinucleotide phosphate - reduced + 5alpha-cholest-8-en-3-one → nicotinamide adenine dinucleotide phosphate + 5alpha-cholest-8-en-3beta-ol  (cytosol)
   Genes: Hsd17b7

175. RE3136
   5alpha-cholest-8-en-3beta-ol ⇌ 5alpha-cholest-7-en-3beta-ol  (cytosol)
   Genes: Ebp

176. HMR 1557
   proton + nicotinamide adenine dinucleotide - reduced + o2 + 5alpha-cholest-7-en-3beta-ol → 2 h2o + nicotinamide adenine dinucleotide + cholesta-5,7-dien-3beta-ol  (cytosol)
   Genes: Sc5d

177. Lecithin-cholesterol acyltransferase
   chsterol c + phosphatidylcholine → lysophosphatidylcholine + cholesterol ester  (extracellular space)
   Genes: Lcat

178. cholesterol monooxygenase, EC 1.14.15.6
   proton + o2 + nicotinamide adenine dinucleotide phosphate - reduced + chsterol c → h2o + nicotinamide adenine dinucleotide phosphate + 20-hydroxycholesterol  (mitochondrion)

179. 4, 4-Dimethyl-5A-Cholesta-8, 24-Dien-3B-Ol:NADP+ D14-Oxidoreductase
   nicotinamide adenine dinucleotide phosphate + 4 4 dimethylzymosterol c29h48o ⇌ proton + nicotinamide adenine dinucleotide phosphate - reduced + 4 4 dimethylcholesta 8 14 24 trienol c29h46o  (endoplasmic reticulum)
   Genes: Tm7sf2

180. Squalene synthase, EC 2.5.1.21
   proton + nicotinamide adenine dinucleotide phosphate - reduced + 2 farnesyl diphosphate → nicotinamide adenine dinucleotide phosphate + 2 diphosphate + squalene c30h50  (endoplasmic reticulum)
   Genes: Fdft1

181. Presqualene Diphosphate:Farnesyl-Diphosphate Farnesyltransferase
   proton + nicotinamide adenine dinucleotide phosphate - reduced + presqualene diphosphate ⇌ nicotinamide adenine dinucleotide phosphate + diphosphate + squalene c30h50  (endoplasmic reticulum)
   Genes: Fdft1

182. Squalene epoxidase, endoplasmic reticular (NADP), EC 1.14.13.132, 1.14.14.17, 1.14.99.7
   o2 + proton + nicotinamide adenine dinucleotide phosphate - reduced + squalene c30h50 → h2o + nicotinamide adenine dinucleotide phosphate + s squalene 2 3 epoxide c30h50o  (endoplasmic reticulum)
   Genes: Sqle

183. lanosterol synthase, EC 5.4.99.7
   s squalene 2 3 epoxide c30h50o → lanosterol c30h50o  (endoplasmic reticulum)
   Genes: Lss

184. cytochrome P450 lanosterol 14-alpha-demethylase
   3 o2 + 2 proton + 3 nicotinamide adenine dinucleotide phosphate - reduced + lanosterol c30h50o → 4 h2o + 3 nicotinamide adenine dinucleotide phosphate + 4 4 dimethylcholesta 8 14 24 trienol c29h46o + formate  (endoplasmic reticulum)
   Genes: LOC100762189

185. Hydrolysis of 1-Gamma-Linolenoyl-Cholesterol, Cholesterol-Ester (18:3, Delta 6, 9, 12)
   h2o + 1-gamma-linolenoyl-cholesterol, cholesterol-ester (18:3, delta 6, 9, 12) → chsterol c + proton + gamma-linolenic acid  (lysosome)
   Genes: Lipa or Cel

186. Steryl-Ester Acylhydrolase
   h2o + 1-timnodnoyl-cholesterol, cholesterol-ester (20:5, delta 5,8,11,14,17) → chsterol c + proton + 5,8,11,14,17-eicosapentenoic acid  (lysosome)
   Genes: Lipa or Cel

187. Steryl-Ester Acylhydrolase
   h2o + cholesteryl docosahexanoate, cholesterol-ester (22:6, delta 4,7,10,13,16,19) → chsterol c + proton + cervonic acid, c22:6 n-3  (lysosome)
   Genes: Lipa or Cel

188. Farnesyl-diphosphate farnesyltransferase
   2 farnesyl diphosphate → presqualene diphosphate + diphosphate  (endoplasmic reticulum)
   Genes: Fdft1

189. Hydroxymethylglutaryl CoA synthase (ir)
   h2o + acetyl-coa + acetoacetyl-coa → coenzyme a + proton + hydroxymethylglutaryl coa c27h39n7o20p3s  (mitochondrion)
   Genes: Hmgcs2

190. hydroxymethylglutaryl-CoA lyase, EC 4.1.3.4
   hydroxymethylglutaryl coa c27h39n7o20p3s → acetyl-coa + acetoacetate  (mitochondrion)
   Genes: Hmgcl

191. acetoacetyl-CoA synthetase, EC 6.2.1.16
   coenzyme a + atp c10h12n5o13p3 + acetoacetate → amp c10h12n5o7p + diphosphate + acetoacetyl-coa  (mitochondrion)
   Genes: Aacs

Subsystem: CHOLESTEROL METABOLISM